halo_metacycmodel_50 (Halo-GEM): D-xylose degradation V
Organism: an organism that the file does not name
3 reactions and 3 genes.

1. xylono-1,5-lactonase
   D-xylono-1,5-lactone + H2O => D-xylonate + H+  (system)
   Genes: g0126
   Evidence: PMID 19584053

2. D-xylonate dehydratase, EC 4.2.1.82
   D-xylonate => 2-dehydro-3-deoxy-D-arabinonate + H2O  (system)
   Genes: g0129

3. alpha-ketoglutaric semialdehyde dehydrogenase;2,5-dioxovalerate dehydrogenase;alpha-ketoglutarate semialdehyde dehydrogenase;2,5-dioxopentanoate dehydrogenase, EC 1.2.1.26
   2,5-dioxopentanoate + NADP+ + H2O => 2-oxoglutarate + NADPH + 2 H+  (system)
   Genes: g2830

Genes: g0126, g2830, g0129